Nucleotide interconversion in Bacillus cereus VDM062
Subsystem of AGORA2 Bacillus cereus VDM062, a genome-scale metabolic model of Bacillus cereus VDM062, version 2.01. It holds 78 reactions and 82 genes.

1. 2,3-Cyclic UMP 3-nucleotidohydrolase, EC 3.1.4.16
   2,3-cyclic UMP(1-) + H2O → 3-UMP(2-) + H+  (cytosol)
   Genes: WP_002189702.1 or IKS_RS15770 or WP_002192575.1 or IKS_RS10915 or WP_002190420.1 or IKS_RS08485

2. 2,3-Cyclic CMP 3-nucleotidohydrolase, EC 3.1.4.16
   2,3-Cyclic CMP + H2O → 3-cmp + H+  (cytosol)
   Genes: IKS_RS08485 or WP_002190420.1 or WP_002192575.1 or IKS_RS10915 or WP_002189702.1 or IKS_RS15770

3. 2,3-Cyclic AMP 3-nucleotidohydrolase, EC 3.1.4.16
   2,3-Cyclic AMP + H2O → 3-AMP(2-) + H+  (cytosol)
   Genes: WP_002189702.1 or IKS_RS15770 or IKS_RS10915 or WP_002192575.1 or WP_002190420.1 or IKS_RS08485

4. 2,3-Cyclic GMP 3-nucleotidohydrolase, EC 3.1.4.16
   2,3-Cyclic GMP + H2O → 3-GMP + H+  (cytosol)
   Genes: IKS_RS15770 or WP_002189702.1 or IKS_RS10915 or WP_002192575.1 or WP_002190420.1 or IKS_RS08485

5. Adenylate Kinase, EC 2.7.4.3
   AMP + ATP ⇌ 2 ADP  (cytosol)
   Genes: 1053250.3.162_17.peg

6. Adentylate Kinase (GTP), EC 2.7.4.10, 2.7.4.4
   AMP + GTP ⇌ ADP + GDP  (cytosol)
   Genes: 1053250.3.162_17.peg

7. Adenylate Cyclase, EC 4.6.1.1
   ATP → 3,5-cyclic AMP(1-) + Diphosphate  (cytosol)
   Genes: IKS_RS22455 or IKS_RS22455

8. ADPribose Diphosphatase, EC 3.6.1.13
   ADPribose + H2O → AMP + 2 H+ + alpha-D-Ribose 5-phosphate  (cytosol)
   Genes: WP_002014941.1 or IKS_RS08630 or WP_002189369.1

9. 3, 5-Bisphosphate Nucleotidase, EC 3.1.3.7, 3.1.3.97
   H2O + adenosine 3,5-bismonophosphate(4-) → AMP + phosphate  (cytosol)

10. ATPcytidine 5-Phosphotransferase, EC 2.7.1.213, 2.7.1.48
   ATP + Cytidine → ADP + CMP + H+  (cytosol)
   Genes: IKS_RS07095 or (IKS_RS23540 or WP_002142335.1 or IKS_RS13765 or IKS_RS13545 or WP_002015274.1 or WP_002190015.1)

11. cytidine kinase (GTP), EC 2.7.1.213, 2.7.1.48
   Cytidine + GTP → CMP + GDP + H+  (cytosol)
   Genes: IKS_RS07095 or (WP_002015274.1 or IKS_RS13765 or IKS_RS13545 or WP_002190015.1 or WP_002142335.1 or IKS_RS23540)

12. Cytidylate Kinase (CMP), EC 2.7.4.14, 2.7.4.25
   ATP + CMP ⇌ ADP + CDP  (cytosol)
   Genes: WP_002193204.1 or IKS_RS21005

13. adenylate kinase (CTP)
   AMP + CTP ⇌ ADP + CDP  (cytosol)
   Genes: 1053250.3.162_17.peg

14. Nucleoside-Diphosphate Kinase (ATP:CDP), EC 2.7.4.6
   ATP + CDP ⇌ ADP + CTP  (cytosol)
   Genes: IKS_RS20915 or WP_000415879.1

15. ribonucleoside-triphosphate reductase (CTP), EC 1.17.4.2
   CTP + Reduced thioredoxin → dCTP + H2O + Oxidized thioredoxin  (cytosol)
   Genes: IKS_RS11325 or WP_002190371.1

16. adenylate kinase (dCTP)
   AMP + dCTP ⇌ ADP + dCDP  (cytosol)
   Genes: 1053250.3.162_17.peg

17. Cytidylate Kinase (dCMP), EC 2.7.4.13, 2.7.4.14, 2.7.4.25
   ATP + dCMP ⇌ ADP + dCDP  (cytosol)
   Genes: IKS_RS21005 or WP_002193204.1

18. Nucleoside-Diphosphate Kinase (ATP:dCDP), EC 2.7.4.6
   ATP + dCDP ⇌ ADP + dCTP  (cytosol)
   Genes: IKS_RS20915 or WP_000415879.1

19. Ribonucleoside-Diphosphate Reductase (CDP), EC 1.17.4.1
   CDP + Reduced thioredoxin → dCDP + H2O + Oxidized thioredoxin  (cytosol)
   Genes: unknown gene and IKS_RS21720 and IKS_RS21735

20. Deoxyuridine Kinase (ATP:Deoxyuridine), EC 2.7.1.145, 2.7.1.21
   ATP + Deoxyuridine → ADP + dUMP + H+  (cytosol)
   Genes: (WP_000281086.1 or IKS_RS02400) or WP_002188928.1

21. Thymidylate Synthase, EC 2.1.1.45
   dUMP + 5,10-Methylenetetrahydrofolate → 7,8-Dihydrofolate + dTMP  (cytosol)
   Genes: 1053250.3.3611_20.peg

22. DTMP Kinase, EC 2.7.4.12, 2.7.4.13, 2.7.4.9
   ATP + dTMP → ADP + dTDP  (cytosol)
   Genes: IKS_RS01485 or WP_002009634.1

23. adenylate kinase (dTTP)
   AMP + dTTP ⇌ ADP + dTDP  (cytosol)
   Genes: 1053250.3.162_17.peg

24. Nucleoside-Diphosphate Kinase (ATP:dTDP), EC 2.7.4.6
   ATP + dTDP ⇌ ADP + dTTP  (cytosol)
   Genes: IKS_RS20915 or WP_000415879.1

25. ATP:dUMP Phosphotransferase, EC 3.2.1.18
   ATP + dUMP ⇌ ADP + dUDP  (cytosol)
   Genes: IKS_RS09750 or WP_002014492.1

26. adenylate kinase (dUTP)
   AMP + dUTP ⇌ ADP + dUDP  (cytosol)
   Genes: 1053250.3.162_17.peg

27. Nucleoside-Diphosphate Kinase (ATP:dUDP), EC 2.7.4.6
   ATP + dUDP ⇌ ADP + dUTP  (cytosol)
   Genes: IKS_RS20915 or WP_000415879.1

28. Deoxyuridine Phosphorylase, EC 2.4.2.1, 2.4.2.2, 2.4.2.3, 2.4.2.4
   Deoxyuridine + phosphate ⇌ 2-Deoxy-D-ribose 1-phosphate + uracil  (cytosol)
   Genes: (IKS_RS21170 or IKS_RS08670 or IKS_RS04375) or (IKS_RS08675 or IKS_RS19360 or WP_002189211.1 or WP_002192600.1) or (WP_001078443.1 or WP_000110704.1)

29. Inosine hydrolase, EC 3.2.2.8
   H2O + Inosine → Hypoxanthine + D-ribose  (cytosol)
   Genes: (WP_002192288.1 or WP_002192838.1 or IKS_RS15485 or IKS_RS19405 or IKS_RS11500 or IKS_RS03540 or IKS_RS16795 or IKS_RS14405) or WP_002015480.1

30. Hypoxanthine:Oxygen Oxidoreductase, EC 1.17.3.2
   H2O + Hypoxanthine + O2 → Hydrogen peroxide + Xanthine  (cytosol)
   Genes: WP_002190371.1

31. Purine-Nucleoside Phosphorylase (Xanthosine), EC 2.4.2.-, 2.4.2.1
   phosphate + xanthosine ⇌ alpha-D-Ribose 1-phosphate + Xanthine  (cytosol)
   Genes: (IKS_RS08670 or IKS_RS04375 or IKS_RS21170) or (WP_001078443.1 or WP_000110704.1)

32. Purine-Nucleoside Phosphorylase (Adenosine), EC 2.4.2.1
   Adenosine + phosphate ⇌ Adenine + alpha-D-Ribose 1-phosphate  (cytosol)
   Genes: (IKS_RS21170 or IKS_RS04375 or IKS_RS08670) or (WP_001078443.1 or WP_000110704.1)

33. adenine deaminase, EC 3.5.4.2
   Adenine + H2O + H+ → Hypoxanthine + Ammonium  (cytosol)
   Genes: IKS_RS13700 or WP_002190024.1

34. Nucleoside-Diphosphate Kinase (ATP:GDP), EC 2.7.4.6
   ATP + GDP ⇌ ADP + GTP  (cytosol)
   Genes: IKS_RS20915 or WP_000415879.1

35. Nucleoside-Diphosphate Kinase (ATP:DIDP), EC 2.7.4.6
   ATP + dIDP ⇌ ADP + dITP(4-)  (cytosol)
   Genes: WP_000415879.1

36. Nucleoside-Diphosphate Kinase (ATP:UDP), EC 2.7.4.6
   ATP + UDP ⇌ ADP + UTP  (cytosol)
   Genes: 1053250.3.4279_16.peg

37. CTP Synthase (NH3), EC 6.3.4.2
   ATP + Ammonium + UTP → ADP + CTP + 2 H+ + phosphate  (cytosol)
   Genes: (IKS_RS02350 or WP_002141740.1) or (IKS_RS05950 or WP_002088976.1)

38. UTPcytidine 5-phosphotransferase, EC 2.7.1.48
   Cytidine + UTP → CMP + H+ + UDP  (cytosol)
   Genes: IKS_RS07095 or (WP_002015274.1 or IKS_RS13765 or IKS_RS13545 or WP_002190015.1 or IKS_RS23540 or WP_002142335.1)

39. ribonucleoside-triphosphate reductase (UTP), EC 1.17.4.2
   Reduced thioredoxin + UTP → dUTP + H2O + Oxidized thioredoxin  (cytosol)
   Genes: IKS_RS11325 or WP_002190371.1

40. Uridine triphosphate:AMP phosphotransferase, EC 2.7.4.10
   AMP + UTP ⇌ ADP + UDP  (cytosol)
   Genes: 1053250.3.162_17.peg

41. ATP:nucleoside-phosphate phosphotransferase
   ATP + Nucleoside phosphate ⇌ ADP + Nucleoside diphosphate  (cytosol)
   Genes: IKS_RS09750 or WP_002014492.1

42. NTP phosphohydrolase
   H2O + Nucleoside triphosphate ⇌ H+ + Nucleoside diphosphate + phosphate  (cytosol)
   Genes: WP_002165027.1

43. 5-Nucleotidase (AMP), EC 3.1.3.5
   AMP + H2O → Adenosine + phosphate  (cytosol)
   Genes: WP_033733055.1 or IKS_RS08600

44. Adenosine Kinase, EC 2.7.1.20, 2.7.1.74
   Adenosine + ATP → ADP + AMP + H+  (cytosol)
   Genes: WP_002188242.1 or IKS_RS06170 or WP_002129351.1

45. Ribonucleoside-Diphosphate Reductase (ADP), EC 1.17.4.1
   ADP + Reduced thioredoxin → dADP + H2O + Oxidized thioredoxin  (cytosol)
   Genes: unknown gene and IKS_RS21720 and IKS_RS21735

46. adenylate kinase (dATP)
   AMP + dATP ⇌ ADP + dADP  (cytosol)
   Genes: 1053250.3.162_17.peg

47. guanylate kinase (GMPdATP), EC 2.7.4.8
   dATP + GMP ⇌ dADP + GDP  (cytosol)
   Genes: WP_002014492.1 or IKS_RS09750

48. Nucleoside-Diphosphate Kinase (ATP:dADP), EC 2.7.4.6
   ATP + dADP ⇌ ADP + dATP  (cytosol)
   Genes: IKS_RS20915 or WP_000415879.1

49. ATP:AMP Phosphotransferase Ec:2.7.4.11
   ATP + dAMP(2-) ⇌ ADP + dADP  (cytosol)
   Genes: IKS_RS00925 or WP_002192187.1 or WP_002124689.1

50. Ribonucleoside-Diphosphate Reductase (GDP), EC 1.17.4.1
   GDP + Reduced thioredoxin → dGDP + H2O + Oxidized thioredoxin  (cytosol)
   Genes: unknown gene and IKS_RS21735 and IKS_RS21720

51. adenylate kinase (dGTP)
   AMP + dGTP ⇌ ADP + dGDP  (cytosol)
   Genes: 1053250.3.162_17.peg

52. Deoxyguanylate Kinase (dGMP:ATP), EC 2.7.4.12, 2.7.4.13, 2.7.4.8
   ATP + dGMP ⇌ ADP + dGDP  (cytosol)
   Genes: (WP_002014492.1 or IKS_RS09750) or (WP_002014492.1 or IKS_RS09750)

53. Nucleoside-Diphosphate Kinase (ATP:dGDP), EC 2.7.4.6
   ATP + dGDP ⇌ ADP + dGTP  (cytosol)
   Genes: IKS_RS20915 or WP_000415879.1

54. Nucleoside triphosphate tripolyhydrolase, EC 3.1.5.1
   dGTP + H2O → Deoxyguanosine + triphosphate(5-)  (cytosol)
   Genes: IKS_RS14645

55. ATP:Deoxyguanosine 5-Phosphotransferase, EC 2.7.1.113
   ATP + Deoxyguanosine → ADP + dGMP + H+  (cytosol)
   Genes: ((WP_002170085.1 or IKS_RS01535 or IKS_RS01540) and (IKS_RS01540 or IKS_RS01535)) or (WP_002170085.1 or IKS_RS01535 or IKS_RS01540)

56. 5-Nucleotidase (dGMP), EC 3.1.3.5, 3.1.3.89
   dGMP + H2O → Deoxyguanosine + phosphate  (cytosol)
   Genes: IKS_RS08600 or WP_033733055.1

57. adenylate kinase (Inorganic triphosphate), EC 2.7.4.3
   AMP + triphosphate(5-) ⇌ ADP + Diphosphate  (cytosol)
   Genes: WP_002192187.1 or WP_002124689.1 or IKS_RS00925

58. Ribonucleoside-Diphosphate Reductase (UDP), EC 1.17.4.1
   Reduced thioredoxin + UDP → dUDP + H2O + Oxidized thioredoxin  (cytosol)
   Genes: unknown gene and IKS_RS21735 and IKS_RS21720

59. ribonucleoside-triphosphate reductase (ATP), EC 1.17.4.2
   ATP + Reduced thioredoxin → dATP + H2O + Oxidized thioredoxin  (cytosol)
   Genes: IKS_RS11325 or WP_002190371.1

60. ribonucleoside-triphosphate reductase (GTP), EC 1.17.4.2
   GTP + Reduced thioredoxin → dGTP + H2O + Oxidized thioredoxin  (cytosol)
   Genes: IKS_RS11325 or WP_002190371.1

61. Sulfate Adenylyltransferase, EC 2.7.7.4
   ATP + H+ + sulfate → 5-adenylyl sulfate(2-) + Diphosphate  (cytosol)
   Genes: 1053250.3.5056_11.peg or 1053250.3.5058_4.peg

62. Adenylyl-Sulfate Kinase, EC 2.7.1.25
   5-adenylyl sulfate(2-) + ATP → ADP + H+ + Phosphoadenosine phosphosulfate  (cytosol)
   Genes: 1053250.3.4377.peg

63. Thymidine Kinase (ATP:Thymidine), EC 2.7.1.145, 2.7.1.21
   ATP + Thymidine → ADP + dTMP + H+  (cytosol)
   Genes: (IKS_RS02400 or WP_000281086.1) or WP_002188928.1

64. UMP Kinase, EC 2.7.4.14, 2.7.4.22, 2.7.4.4
   ATP + UMP ⇌ ADP + UDP  (cytosol)
   Genes: (IKS_RS00925 or WP_002192187.1 or WP_002124689.1) or (IKS_RS09750 or WP_002014492.1)

65. Adenylosuccinate Synthase, EC 6.3.4.4
   L-aspartate + GTP + IMP → N6-(1,2-Dicarboxyethyl)-AMP + GDP + 2 H+ + phosphate  (cytosol)
   Genes: 1053250.3.310.peg

66. ITPcytidine 5-phosphotransferase, EC 2.7.4.14
   Cytidine + ITP(3-) → CMP + H+ + IDP(3-)  (cytosol)
   Genes: IKS_RS21005 or WP_002193204.1

67. Nucleoside-Diphosphate Kinase (ATP:IDP), EC 2.7.4.6
   ATP + IDP(3-) ⇌ ADP + ITP(3-)  (cytosol)
   Genes: IKS_RS20915 or WP_000415879.1

68. Deoxyadenosine Kinase, EC 2.7.1.145, 2.7.1.74, 2.7.1.76
   ATP + 2-deoxyadenosine → ADP + dAMP(2-) + H+  (cytosol)
   Genes: (IKS_RS01535 or IKS_RS01540) and (WP_002170085.1 or IKS_RS01535 or IKS_RS01540)

69. 5-Nucleotidase (dAMP), EC 3.1.3.5, 3.1.3.89
   dAMP(2-) + H2O → 2-deoxyadenosine + phosphate  (cytosol)
   Genes: IKS_RS08600 or WP_033733055.1

70. Guanylate Kinase (GMP:ATP), EC 2.7.4.8
   ATP + GMP ⇌ ADP + GDP  (cytosol)
   Genes: (WP_002014492.1 or IKS_RS09750) or (WP_002014492.1 or IKS_RS09750)

71. GMP Reductase, EC 1.7.1.7
   GMP + 2 H+ + NADPH → IMP + NADP+ + Ammonium  (cytosol)
   Genes: 1053250.3.321.peg

72. IMP Dehydrogenase, EC 1.1.1.205
   H2O + IMP + NAD+ → H+ + NADH + Xanthosine 5-phosphate  (cytosol)
   Genes: 1053250.3.19_19.peg or 1053250.3.38_19.peg

73. GMP Synthase, EC 6.3.5.2
   ATP + L-glutamine + H2O + Xanthosine 5-phosphate → AMP + L-glutamate + GMP + 2 H+ + Diphosphate  (cytosol)
   Genes: 1053250.3.280_17.peg

74. 5-Nucleotidase (GMP), EC 3.1.3.5
   GMP + H2O → Guanosine + phosphate  (cytosol)
   Genes: WP_033733055.1 or IKS_RS08600

75. Guanosine ribohydrolase, EC 3.2.2.1
   Guanosine + H2O → Guanine + D-ribose  (cytosol)
   Genes: IKS_RS14405 or IKS_RS16795 or IKS_RS03540 or IKS_RS11500 or IKS_RS19405 or IKS_RS15485 or WP_002192288.1 or WP_002192838.1

76. Guanosine Aminohydrolase, EC 3.5.4.15
   Guanosine + H2O + H+ ⇌ Ammonium + xanthosine  (cytosol)
   Genes: WP_002086731.1 or IKS_RS21410

77. Xanthosine hydrolase, EC 3.2.2.8
   H2O + xanthosine → D-ribose + Xanthine  (cytosol)
   Genes: IKS_RS16795 or IKS_RS03540 or IKS_RS11500 or IKS_RS14405 or WP_002192288.1 or WP_002192838.1 or IKS_RS19405 or IKS_RS15485

78. 5-Nucleotidase (XMP), EC 3.1.3.5
   H2O + Xanthosine 5-phosphate → phosphate + xanthosine  (cytosol)
   Genes: WP_033733055.1 or IKS_RS08600